Starch and sucrose metabolism - Mesorhizobium ciceri CC1192
KEGG pathway mcic00500
Organism: Mesorhizobium ciceri CC1192 (Prokaryotes > Bacteria > Alphaproteobacteria > Mesorhizobium)
Projected from a reference pathway through KEGG orthologs, so not all of it need apply to this organism.
Class: Metabolism > Carbohydrate metabolism

Glycogen biosynthesis, glucose-1P => glycogen/starch (module M00854, complete in this genome)
1. D-Glucose 1-phosphate => UDP-glucose. UTP + D-Glucose 1-phosphate <=> Diphosphate + UDP-glucose (R00289, EC 2.7.7.9). Catalysed by UTP--glucose-1-phosphate uridylyltransferase: A4R28_27240, A4R28_17260.
2. UDP-glucose => Amylose. Reaction R00292. No gene is listed for this step.
3. From the substrate of step 1: D-Glucose 1-phosphate => ADP-glucose. ATP + D-Glucose 1-phosphate <=> Diphosphate + ADP-glucose (R00948, EC 2.7.7.27). Catalysed by glucose-1-phosphate adenylyltransferase: A4R28_02370.
4. ADP-glucose => Amylose. ADP-glucose + Amylose <=> ADP + Amylose (R02421, EC 2.4.1.21). Catalysed by starch synthase: A4R28_02375.
5. Amylose <=> Starch (R02110, EC 2.4.1.18). Catalysed by 1,4-alpha-glucan branching enzyme: A4R28_02365.

Glycogen degradation, glycogen => glucose-6P (module M00855, partly present)
1. Starch => D-Glucose 1-phosphate. Starch + Orthophosphate <=> Amylose + D-Glucose 1-phosphate (R02111, EC 2.4.1.1). Catalysed by glycogen phosphorylase: A4R28_02360; glycogen debranching enzyme: A4R28_02385.
2. D-Glucose 1-phosphate <=> D-Glucose 6-phosphate (R08639, EC 5.4.2.2). Catalysed by phosphoglucomutase: A4R28_02380; phosphomannomutase / phosphoglucomutase: A4R28_33035, A4R28_02450.

Further reactions
  D-Glucose 1-phosphate => CDP-glucose. CTP + D-Glucose 1-phosphate <=> Diphosphate + CDP-glucose (R00956, EC 2.7.7.33). Catalysed by glucose-1-phosphate cytidylyltransferase: A4R28_33065.
  D-Glucose => D-Glucose 6-phosphate. ATP + D-Glucose <=> ADP + D-Glucose 6-phosphate (R00299, EC 2.7.1.2). Catalysed by glucokinase: A4R28_24630; glucokinase: A4R28_01150.
  D-Glucose 6-phosphate <=> D-Fructose 6-phosphate (R00771, EC 5.3.1.9). Catalysed by glucose-6-phosphate isomerase: A4R28_27760.
  UDP-glucose + D-Glucose 6-phosphate => alpha,alpha'-Trehalose 6-phosphate. UDP-glucose + alpha-D-Glucose 6-phosphate <=> UDP + alpha,alpha'-Trehalose 6-phosphate (R02737, EC 2.4.1.15). Catalysed by trehalose 6-phosphate synthase: A4R28_12205.
  alpha,alpha'-Trehalose 6-phosphate => alpha,alpha-Trehalose. alpha,alpha'-Trehalose 6-phosphate + H2O <=> alpha,alpha-Trehalose + Orthophosphate (R02778, EC 3.1.3.12). Catalysed by trehalose 6-phosphate phosphatase: A4R28_12200.
  Cellulose => Cellodextrin. Cellulose + H2O <=> Cellulose + Cellodextrin (R11307, EC 3.2.1.4). Catalysed by endoglucanase: A4R28_20235.
  Cellodextrin <=> Cellobiose (R11308, EC 3.2.1.4). Catalysed by endoglucanase: A4R28_20235.
  Starch => D-Glucose. Starch + H2O <=> D-Glucose + Starch (R01790, EC 3.2.1.3). Catalysed by glucoamylase: A4R28_23110.
  Maltose => D-Glucose. Maltose + H2O <=> 2 D-Glucose (R00028, EC 3.2.1.20). Catalysed by alpha-glucosidase: A4R28_26400, A4R28_02390.
  Dextrin => D-Glucose. Dextrin + H2O <=> D-Glucose + Dextrin (R01791, EC 3.2.1.3). Catalysed by glucoamylase: A4R28_23110.
  Sucrose => D-Glucose + D-Fructose. Sucrose + H2O <=> D-Fructose + D-Glucose (R00801, EC 3.2.1.20). Catalysed by alpha-glucosidase: A4R28_26400, A4R28_02390.
  D-Fructose => D-Fructose 6-phosphate. ATP + D-Fructose <=> ADP + D-Fructose 6-phosphate (R00760, EC 2.7.1.4). Catalysed by fructokinase: A4R28_02330.

Modules complete in this genome
  Glycogen biosynthesis, glucose-1P => glycogen/starch (M00854)
